Phenylalanine metabolism in Klebsiella pneumoniae subsp. pneumoniae MGH 78578
Subsystem of KpSC_pan_metabolic_model_v2 (lazzarigioele/paper_gempipe), a genome-scale metabolic model of Klebsiella pneumoniae subsp. pneumoniae MGH 78578. It holds 7 reactions and 16 genes.
The model file names no subsystems; reactions are grouped by the subsystem or pathway that their identifiers have in BiGG, VMH, KEGG or MetaCyc, so a group may be only a fragment of its pathway.

reaction | equation | compartment | EC | gene rule | PMID
Phenylacetyl-CoA oxygenase/reductase | Hydrogen + O2 + Phenylacetyl-CoA => 1,2-Dihydroxy-1,2-dihydrophenylacetyl-CoA | cytosol | - | paaC and paaE and paaB and paaD and paaA | -
Acetyl-CoA L-phenylalanine N-acetyltransferase | Acetyl-CoA + L-Phenylalanine <=> Coenzyme A + N-Acetyl-L-phenylalanine | cytosol | - | KPN_03806 or Klebsiella_pneumoniae_KSB2_1C_00314 | -
(R)-4-Hydroxyphenyllactate Dehydrogenase | 3-(4-Hydroxyphenyl)pyruvate + H+ + Nicotinamide adenine dinucleotide - reduced <=> 3 4 Hydroxyphenyl lactate + Nicotinamide adenine dinucleotide | cytosol | - | KPN_02089 | -
N-Benzoylglycine amidohydrolase | N-Benzoylglycine + H2O <=> Benzoate + Glycine | cytosol | 3.5.1.32 | AH0360_C4PNMANXX_GTAGAGGA-AAGGAGTA_L006_04942 or KPN_01294 or KPN_02091 or 16703_5_45_02485 | -
D-phenylalanine:quinone oxidoreductase (deaminating) | H2O + D-phenylalanine + Ubiquinone-8 => Ammonium + Phenylpyruvate + Ubiquinol-8 | cytosol | - | dadA or KPN_02172 or AH0360_C4PNMANXX_GTAGAGGA-AAGGAGTA_L006_04512 | -
Formation of Phenyl-Lactate | Nicotinamide adenine dinucleotide + Phenyllactate <=> H+ + Nicotinamide adenine dinucleotide - reduced + Phenylpyruvate | cytosol | - | KPN_02089 | -
Phenylpyruvate:oxygen oxidoreductase (hydroxylating decarboxylating) | O2 + Phenylpyruvate => 2-Hydroxyphenylacetate + CO2 | cytosol | 1.13.11.27 | KPN_02130 | -

Genes: paaC, paaE, paaB, paaD, paaA, KPN_03806, Klebsiella_pneumoniae_KSB2_1C_00314, KPN_02089, AH0360_C4PNMANXX_GTAGAGGA-AAGGAGTA_L006_04942, KPN_01294, KPN_02091, 16703_5_45_02485, dadA, KPN_02172, AH0360_C4PNMANXX_GTAGAGGA-AAGGAGTA_L006_04512, KPN_02130